Cardiolipin Biosynthesis CL(i-15:0/i-18:0/20:0/a-21:0) (PW551570)

Organism: Mus musculus
Category: Metabolic
Propagated by homology from PW484388

Description
Cardiolipin (CL) is an important component of the inner mitochondrial membrane where it constitutes about 20% of the total lipid composition. It is essential for the optimal function of numerous enzymes that are involved in mitochondrial energy metabolism (Wikipedia). Cardiolipin biosynthesis occurs mainly in the mitochondria, but there also exists an alternative synthesis route for CDP-diacylglycerol that takes place in the endoplasmic reticulum. This second route may supplement this pathway. All membrane-localized enzymes are coloured dark green in the image. First, dihydroxyacetone phosphate (or glycerone phosphate) from glycolysis is used by the cytosolic enzyme glycerol-3-phosphate dehydrogenase [NAD(+)] to synthesize sn-glycerol 3-phosphate. Second, the mitochondrial outer membrane enzyme glycerol-3-phosphate acyltransferase esterifies an acyl-group to the sn-1 position of sn-glycerol 3-phosphate to form 1-acyl-sn-glycerol 3-phosphate (lysophosphatidic acid or LPA). Third, the enzyme 1-acyl-sn-glycerol-3-phosphate acyltransferase converts LPA into phosphatidic acid (PA or 1,2-diacyl-sn-glycerol 3-phosphate) by esterifying an acyl-group to the sn-2 position of the glycerol backbone. PA is then transferred to the inner mitochondrial membrane to continue cardiolipin synthesis. Fourth, magnesium-dependent phosphatidate cytidylyltransferase catalyzes the conversion of PA into CDP-diacylglycerol. Fifth, CDP-diacylglycerol--glycerol-3-phosphate 3-phosphatidyltransferase synthesizes phosphatidylglycerophosphate (PGP). Sixth, phosphatidylglycerophosphatase and protein-tyrosine phosphatase dephosphorylates PGP to form phosphatidylglycerol (PG). Last, cardiolipin synthase catalyzes the synthesis of cardiolipin by transferring a phosphatidyl group from a second CDP-diacylglycerol to PG. It requires a divalent metal cation cofactor.

Reactions among these elements
1. Dihydroxyacetone phosphate + NADH => Glycerol 3-phosphate + NAD; catalysed by Glycerol-3-phosphate dehydrogenase [NAD(+)], cytoplasmic (Gpd1)
2. Isopentadecanoyl-CoA + Glycerol 3-phosphate => Coenzyme A + LysoPA(i-15:0/0:0); catalysed by Glycerol-3-phosphate acyltransferase

Proteins
Glycerol-3-phosphate dehydrogenase [NAD(+)], cytoplasmic (Gpd1, P13707); Glycerol-3-phosphate dehydrogenase [NAD(+)], cytoplasmic (Gpd1, Q5DTS5); 1-Acyl-sn-glycerol-3-phosphate acyltransferase epsilon (Agpat5, Q9D1E8); 1-acyl-sn-glycerol-3-phosphate acyltransferase epsilon (Agpat5, Q8CGN6); Phosphatidate cytidylyltransferase 2 (Cds2, Q99L43); Phosphatidate cytidylyltransferase 2 (Cds2, Q6NSU1); CDP-diacylglycerol--glycerol-3-phosphate 3-phosphatidyltransferase, mitochondrial (Pgs1, Q8BHF7); CDP-diacylglycerol--glycerol-3-phosphate 3-phosphatidyltransferase, mitochondrial (Pgs1, Q8R4R7); Phosphatidylglycerophosphatase and protein-tyrosine phosphatase 1 (Ptpmt1, Q66GT5); Phosphatidylglycerophosphatase and protein-tyrosine phosphatase 1 (Ptpmt1, Q9D622); Glycerol-3-phosphate acyltransferase; Cardiolipin synthase

Genes in the diagram
Gpam, Crls1

Metabolites
CDP-DG(i-15:0/i-18:0); Coenzyme A; Cytidine monophosphate; Cytidine triphosphate; Dihydroxyacetone phosphate; Glycerol 3-phosphate; Hydrogen Ion; Isooctadecanoyl-CoA; Isopentadecanoyl-CoA; LysoPA(i-15:0/0:0); NAD; NADH; PG(16:0/16:0); Phosphate; Pyrophosphate; Water